# Cardiolipin Biosynthesis CL(i-12:0/i-20:0/i-14:0/i-20:0) (SMP0053804, PW054712)

Organism: Homo sapiens
Category: Disease

## Description
Cardiolipin (CL) is an important component of the inner mitochondrial membrane where it constitutes about 20% of the total lipid composition. It is essential for the optimal function of numerous enzymes that are involved in mitochondrial energy metabolism. (Wikipedia) Cardiolipin biosynthesis occurs mainly in the mitochondria, but there also exists an alternative synthesis route for CDP-diacylglycerol that takes place in the endoplasmic reticulum. This second route may supplement this pathway. All membrane-localized enzymes are coloured dark green in the image. First, dihydroxyacetone phosphate (or glycerone phosphate) from glycolysis is used by the cytosolic enzyme glycerol-3-phosphate dehydrogenase [NAD(+)] to synthesize sn-glycerol 3-phosphate. Second, the mitochondrial outer membrane enzyme glycerol-3-phosphate acyltransferase esterifies an acyl-group to the sn-1 position of sn-glycerol 3-phosphate to form 1-acyl-sn-glycerol 3-phosphate (lysophosphatidic acid or LPA). Third, the enzyme 1-acyl-sn-glycerol-3-phosphate acyltransferase converts LPA into phosphatidic acid (PA or 1,2-diacyl-sn-glycerol 3-phosphate) by esterifying an acyl-group to the sn-2 position of the glycerol backbone. PA is then transferred to the inner mitochondrial membrane to continue cardiolipin synthesis. Fourth, magnesium-dependent phosphatidate cytidylyltransferase catalyzes the conversion of PA into CDP-diacylglycerol. Fifth, CDP-diacylglycerol--glycerol-3-phosphate 3-phosphatidyltransferase synthesizes phosphatidylglycerophosphate (PGP). Sixth, phosphatidylglycerophosphatase and protein-tyrosine phosphatase dephosphorylates PGP to form phosphatidylglycerol (PG). Last, cardiolipin synthase catalyzes the synthesis of cardiolipin by transferring a phosphatidyl group from a second CDP-diacylglycerol to PG. It requires a divalent metal cation cofactor. Newly synthesized cardiolipins undergo remodeling, a process carried out by the enzyme tafazzin. A mutated tafazzin gene disrupts this post-synthetic remodeling and causes Barth syndrome (BTHS), an X-linked human disease (PMID: 16973164). BTHS patients seem to lack acyl specificity and consequently, many potential cardiolipin species can exist (PMID: 16226238).

## Steps
1. NADH + Dihydroxyacetone phosphate + Hydrogen Ion => NAD + Glycerol 3-phosphate; enzyme: Glycerol-3-phosphate dehydrogenase [NAD(+)], cytoplasmic (GPD1)
2. Isododecanoyl-CoA + Glycerol 3-phosphate => Coenzyme A + LPA(i-12:0/0:0); enzyme: Glycerol-3-phosphate acyltransferase 1, mitochondrial (GPAM)
3. LPA(i-12:0/0:0) + Isoeicosanoyl-CoA => Coenzyme A + PA(i-12:0/i-20:0); enzyme: 1-acyl-sn-glycerol-3-phosphate acyltransferase epsilon (AGPAT5)
4. Cytidine triphosphate + PA(i-12:0/i-20:0) => CDP-DG(i-12:0/i-20:0) + Pyrophosphate; enzyme: Phosphatidate cytidylyltransferase 2 (CDS2); EC 2.7.7.41
5. CDP-DG(i-12:0/i-20:0) + Glycerol 3-phosphate => Cytidine monophosphate + PGP(i-12:0/i-20:0); enzyme: CDP-diacylglycerol--glycerol-3-phosphate 3-phosphatidyltransferase, mitochondrial (PGS1); EC 2.7.8.5
6. Water + PGP(i-12:0/i-20:0) => Phosphate + PG(i-12:0/i-20:0); enzyme: Phosphatidylglycerophosphatase and protein-tyrosine phosphatase 1 (PTPMT1)
7. CDP-DG(i-14:0/i-20:0) + PG(i-12:0/i-20:0) => Cytidine monophosphate + CL(i-12:0/i-20:0/i-14:0/i-20:0); enzyme: Cardiolipin synthase (CRLS1)

## Linked pathways
Glycolysis via Dihydroxyacetone phosphate

## Proteins
Phosphatidate cytidylyltransferase 2 (CDS2, O95674); Cardiolipin synthase (CRLS1, Q9UJA2); CDP-diacylglycerol--glycerol-3-phosphate 3-phosphatidyltransferase, mitochondrial (PGS1, Q32NB8); Glycerol-3-phosphate acyltransferase 1, mitochondrial (GPAM, Q9HCL2); Glycerol-3-phosphate dehydrogenase [NAD(+)], cytoplasmic (GPD1, P21695); Phosphatidylglycerophosphatase and protein-tyrosine phosphatase 1 (PTPMT1, Q8WUK0); 1-acyl-sn-glycerol-3-phosphate acyltransferase epsilon (AGPAT5, Q9NUQ2)

## Metabolites
CDP-DG(i-12:0/i-20:0); CDP-DG(i-14:0/i-20:0); CL(i-12:0/i-20:0/i-14:0/i-20:0); Coenzyme A; Cytidine monophosphate; Cytidine triphosphate; Dihydroxyacetone phosphate; Glycerol 3-phosphate; Hydrogen Ion; Isododecanoyl-CoA; Isoeicosanoyl-CoA; LPA(i-12:0/0:0); NAD; NADH; PA(i-12:0/i-20:0); PG(i-12:0/i-20:0); PGP(i-12:0/i-20:0); Phosphate; Pyrophosphate; Water

## References
PMID 16678169, PMID 21173190, PMID 22409430, PMID 18238778, PMID 16460752, PMID 24549054, PMID 7772607, PMID 14702039, PMID 17974005